# Cardiolipin Biosynthesis CL(i-12:0/13:0/17:0/i-22:0) (SMP0227964)

Organism: Homo sapiens
Category: Metabolite Pathway / Metabolic

## Reactions among these elements
1. Dihydroxyacetone phosphate + NADH => Glycerol 3-phosphate + NAD; catalyst: Glycerol-3-phosphate dehydrogenase [NAD(+)], cytoplasmic (GPD1)
2. Isododecanoyl-CoA + Glycerol 3-phosphate => Coenzyme A + LysoPA(i-12:0/0:0); catalyst: Glycerol-3-phosphate acyltransferase (GPAM)

## Proteins
Glycerol-3-phosphate dehydrogenase [NAD(+)], cytoplasmic (GPD1, P21695); 1-Acyl-sn-glycerol-3-phosphate acyltransferase epsilon (AGPAT5, Q9NUQ2); Phosphatidate cytidylyltransferase 2 (CDS2, O95674); CDP-diacylglycerol--glycerol-3-phosphate 3-phosphatidyltransferase, mitochondrial (PGS1, Q32NB8); Phosphatidylglycerophosphatase and protein-tyrosine phosphatase 1 (PTPMT1, Q8WUK0); Cardiolipin synthase (CRLS1, Q9UJA2); Glycerol-3-phosphate acyltransferase

## Genes in the diagram
GPAM

## Metabolites
Coenzyme A; Cytidine monophosphate; Cytidine triphosphate; Dihydroxyacetone phosphate; Glycerol 3-phosphate; Hydrogen Ion; Isododecanoyl-CoA; LysoPA(i-12:0/0:0); NAD; NADH; PG(16:0/16:0); Phosphate; Pyrophosphate; Tridecanoyl-CoA; Water

## Description
Cardiolipin (CL) is an important component of the inner mitochondrial membrane where it constitutes about 20% of the total lipid composition. It is essential for the optimal function of numerous enzymes that are involved in mitochondrial energy metabolism (Wikipedia). Cardiolipin biosynthesis occurs mainly in the mitochondria, but there also exists an alternative synthesis route for CDP-diacylglycerol that takes place in the endoplasmic reticulum. This second route may supplement this pathway. All membrane-localized enzymes are coloured dark green in the image. First, dihydroxyacetone phosphate (or glycerone phosphate) from glycolysis is used by the cytosolic enzyme glycerol-3-phosphate dehydrogenase [NAD(+)] to synthesize sn-glycerol 3-phosphate. Second, the mitochondrial outer membrane enzyme glycerol-3-phosphate acyltransferase esterifies an acyl-group to the sn-1 position of sn-glycerol 3-phosphate to form 1-acyl-sn-glycerol 3-phosphate (lysophosphatidic acid or LPA). Third, the enzyme 1-acyl-sn-glycerol-3-phosphate acyltransferase converts LPA into phosphatidic acid (PA or 1,2-diacyl-sn-glycerol 3-phosphate) by esterifying an acyl-group to the sn-2 position of the glycerol backbone. PA is then transferred to the inner mitochondrial membrane to continue cardiolipin synthesis. Fourth, magnesium-dependent phosphatidate cytidylyltransferase catalyzes the conversion of PA into CDP-diacylglycerol. Fifth, CDP-diacylglycerol--glycerol-3-phosphate 3-phosphatidyltransferase synthesizes phosphatidylglycerophosphate (PGP). Sixth, phosphatidylglycerophosphatase and protein-tyrosine phosphatase dephosphorylates PGP to form phosphatidylglycerol (PG). Last, cardiolipin synthase catalyzes the synthesis of cardiolipin by transferring a phosphatidyl group from a second CDP-diacylglycerol to PG. It requires a divalent metal cation cofactor.

## References
PMID 16678169, PMID 21173190, PMID 22409430, PMID 16460752, PMID 24549054, PMID 7772607, PMID 14702039, PMID 17974005